Amino Sugar and Nucleotide Sugar Metabolism III (SMP0437912)

Organism: Capnocytophaga sputigena ATCC 33612
Category: Metabolite Pathway / Metabolic
Propagated by homology from SMP0000914

Summary:
The synthesis of amino sugars and nucleotide sugars starts with the phosphorylation of N-Acetylmuramic acid (MurNac) through its transport from the periplasmic space to the cytoplasm. Once in the cytoplasm, MurNac and water undergo a reversible reaction catalyzed by N-acetylmuramic acid 6-phosphate etherase, producing a D-lactic acid and N-Acetyl-D-Glucosamine 6-phosphate. This latter compound can also be introduced into the cytoplasm through a phosphorylating PTS permase in the inner membrane that allows for the transport of N-Acetyl-D-glucosamine from the periplasmic space. N-Acetyl-D-Glucosamine 6-phosphate can also be obtained from chitin dependent reactions. Chitin is hydrated through a bifunctional chitinase to produce chitobiose. This in turn gets hydrated by a beta-hexosaminidase to produce N-acetyl-D-glucosamine. The latter undergoes an atp dependent phosphorylation leading to the production of N-Acetyl-D-Glucosamine 6-phosphate. N-Acetyl-D-Glucosamine 6-phosphate is then be deacetylated in order to produce Glucosamine 6-phosphate through a N-acetylglucosamine-6-phosphate deacetylase. This compound can either be isomerized or deaminated into Beta-D-fructofuranose 6-phosphate through a glucosamine-fructose-6-phosphate aminotransferase and a glucosamine-6-phosphate deaminase respectively. Glucosamine 6-phosphate undergoes a reversible reaction to glucosamine 1 phosphate through a phosphoglucosamine mutase. This compound is then acetylated through a bifunctional protein glmU to produce a N-Acetyl glucosamine 1-phosphate. N-Acetyl glucosamine 1-phosphate enters the nucleotide sugar synthesis by reacting with UTP and hydrogen ion through a bifunctional protein glmU releasing pyrophosphate and a Uridine diphosphate-N-acetylglucosamine.This compound can either be isomerized into a UDP-N-acetyl-D-mannosamine or undergo a reaction with phosphoenolpyruvic acid through UDP-N-acetylglucosamine 1-carboxyvinyltransferase releasing a phosphate and a UDP-N-Acetyl-alpha-D-glucosamine-enolpyruvate. UDP-N-acetyl-D-mannosamine undergoes a NAD dependent dehydrogenation through a UDP-N-acetyl-D-mannosamine dehydrogenase, releasing NADH, a hydrogen ion and a UDP-N-Acetyl-alpha-D-mannosaminuronate, This compound is then used in the production of enterobacterial common antigens. UDP-N-Acetyl-alpha-D-glucosamine-enolpyruvate is reduced through a NADPH dependent UDP-N-acetylenolpyruvoylglucosamine reductase, releasing a NADP and a UDP-N-acetyl-alpha-D-muramate. This compound is involved in the D-glutamine and D-glutamate metabolism.